Phosphonate and phosphinate metabolism in Gemmatimonas aurantiaca (strain T-27 / DSM 14586 / JCM 11422 / NBRC 100505)
Subsystem of Path2Models BMID000000140694, a genome-scale metabolic model of Gemmatimonas aurantiaca (strain T-27 / DSM 14586 / JCM 11422 / NBRC 100505). It holds 2 reactions and 2 genes.
The model assigns no subsystems; reactions are grouped by the KEGG pathway of their KEGG reaction, so a group may be only a fragment of its pathway. Arrows are two-way because the pipeline did not curate directions.

1. Phosphonoacetate phosphonohydrolase, EC 3.11.1.2
   H2O + hydrogen phosphonatoacetate(2-) <=> H(+) + acetate + phosphate  (intracellular)
   Genes: GAU_3658

2. alpha-D-Ribose-1,2-cyclic-phosphate-5-phosphate + H2O <=> D-Ribose 1,5-bisphosphate, EC 3.1.4.55
   kegg_C20440 + H2O <=> alpha-D-ribose 1,5-bisphosphate  (intracellular)
   Genes: GAU_1105